Lactobacillus sp. UMNPBX18 (Tjmoutinho/Lactobacillus): Geraniol degradation
Organism: Lactobacillus sp. UMNPBX18
4 reactions and 2 genes.
The model file names no subsystems; reactions are grouped by the subsystem or pathway that their identifiers have in BiGG, VMH, KEGG or MetaCyc, so a group may be only a fragment of its pathway.

- H2O + NAD + Geranial <=> NADH + 2 H+ + Geranic acid in the cytosol. rxn07875 (EC 1.2.1.-, 1.2.1.86), encoded by 2042029_._3_._peg_._1954.
- H2O + NAD + (R)-(+)-Citronellal <=> NADH + 2 H+ + Citronellate in the cytosol. rxn07876 (EC 1.2.1.-), encoded by 2042029_._3_._peg_._1954.
- H2O + NAD + (S)-(-)-Citronellal <=> NADH + 2 H+ + Citronellate in the cytosol. rxn07885 (EC 1.2.1.-), encoded by 2042029_._3_._peg_._1954.
- NAD + 3-Hydroxy-5-methylhex-4-enoyl-CoA <=> NADH + H+ + 5-Methyl-3-oxo-4-hexenoyl-CoA in the cytosol. 3-hydroxy-5-methylhex-4-enoyl-CoA:NAD+ oxidoreductase (EC 1.1.1.35), encoded by 2042029_._3_._peg_._1606.